One subsystem of 479437.5 (emmamglass/Bacterial_Pathogens_GENRE_Database), a genome-scale metabolic model of Eggerthella lenta DSM 2243: 4 reactions and 3 genes.
The model file names no subsystems; reactions are grouped by the subsystem or pathway that their identifiers have in BiGG, VMH, KEGG or MetaCyc, so a group may be only a fragment of its pathway.
Identifiers like ele:Elen_2478 are KEGG genes, often of other species, which seem to stand in for this genome's matching genes.

1. 3,4-Dihydroxyphenylglycolaldehyde Reductase, EC 1.1.1.1
   3,4-Dihydroxymandelaldehyde + NADH + H+ ⇌ 3,4-Dihydroxyphenylethyleneglycol + NAD  (cytosol)
   Genes: ele:Elen_2478

2. 3-Hydroxyphenylacetate,NADH:oxygen oxidoreductase (3-hydroxylating), EC 1.14.13.3, 1.14.14.9
   3-Hydroxyphenylacetate + NADH + O2 + H+ → H2O + NAD + Homoprotocatechuate  (cytosol)
   Genes: ceh:CEW89_04060

3. 3,4-Dihydroxyphenylacetate:oxygen 2,3-oxidoreductase (decyclizing), EC 1.13.11.15
   Homoprotocatechuate + O2 → 5-Carboxymethyl-2-hydroxymuconic semialdehyde + H+  (cytosol)
   Genes: salq:SYNTR_2221

4. 4-hydroxyphenylacetate,NADH:oxygen oxidoreductase (3-hydroxylating), EC 1.14.13.3, 1.14.14.9
   4-Hydroxyphenylacetate + NADH + O2 + H+ → Homoprotocatechuate + H2O + NAD  (cytosol)
   Genes: ceh:CEW89_04060

Genes: ele:Elen_2478, salq:SYNTR_2221, ceh:CEW89_04060

Subsystem: Tyrosine metabolism